1496.2543.PATRIC.KEGGprot.bhi (csbl/cdifficile_diet_interactions): Ascorbate and aldarate metabolism
Organism: an organism or community that the file does not name
5 reactions and 14 genes.
The model file names no subsystems; reactions are grouped by the subsystem or pathway that their identifiers have in BiGG, VMH, KEGG or MetaCyc, so a group may be only a fragment of its pathway.
Identifiers like rxy:Rxyl_3006 are KEGG genes, often of other species, which seem to stand in for this genome's matching genes.

1. L-Galactose:Nad+ 1-Oxidoreductase (rxn07490_c), EC 1.1.1.122, 1.1.1.316
   L-Galactose + NAD <-> L-Galactono-1,4-lactone + NADH + H+  (cytosol)
   Genes: rxy:Rxyl_3006 or pbk:Back11_08380

2. rxn07486 (rxn07486_c), EC 2.7.1.69
   L-Ascorbate + Protein N-pros-phosphohistidine <-> L-Ascorbate 6-phosphate + Protein histidine  (cytosol)
   Genes: crn:CAR_c15250 or stb:SGPB_1907 or pih:UB51_09680 or sga:GALLO_2114 or cdf:CD630_36300 or dpm:FNV33_02195 or cdc:CD196_2392 or cdf:CD630_25550 or cdf:CD630_36290 or bcir:C2I06_15950

3. 5-Dehydro-4-deoxy-D-glucarate tartronate-semialdehyde-lyase (rxn01990_c), EC 4.1.2.20
   5-Dehydro-4-deoxy-D-glucarate <-> Tartronate semialdehyde + Pyruvate  (cytosol)
   Genes: cdc:CD196_1881

4. rxn02346 (rxn02346_c), EC 4.1.2.20
   Pyruvate + Tartronate semialdehyde <-> 2-Dehydro-3-deoxy-D-glucarate  (cytosol)
   Genes: cdc:CD196_1881

5. D-Glucuronolactone:NAD+ oxidoreductase (rxn02122_c), EC 1.2.1.3
   Glucurone + 2 H2O + NAD <-> D-Glucarate + NADH + 3 H+  (cytosol)
   Genes: cdc:CD196_2070